Pathway: Endocytosis - Plasmodium falciparum Dd2
KEGG pathway pfd04144
Organism: Plasmodium falciparum Dd2 (Eukaryotes > Protists > Alveolates > Apicomplexans)
Projected from a reference pathway through KEGG orthologs, so not all of it need apply to this organism.
Class: Cellular Processes > Transport and catabolism

Endocytosis is a mechanism for cells to remove ligands, nutrients, and plasma membrane (PM) proteins, and lipids from the cell surface, bringing them into the cell interior. Transmembrane proteins entering through clathrin-dependent endocytosis (CDE) have sequences in their cytoplasmic domains that bind to the APs (adaptor-related protein complexes) and enable their rapid removal from the PM. In addition to APs and clathrin, there are numerous accessory proteins including dynamin. Depending on the various proteins that enter the endosome membrane, these cargoes are sorted to distinct destinations. Some cargoes, such as nutrient receptors, are recycled back to the PM. Ubiquitylated membrane proteins, such as activated growth-factor receptors, are sorted into intraluminal vesicles and eventually end up in the lysosome lumen via multivesicular endosomes (MVEs). There are distinct mechanisms of clathrin-independent endocytosis (CIE) depending upon the cargo and the cell type.

## Interactions and regulation (reference wiring, genes placed by orthology)
- PFDG_02320 [CHMP1] binds the complex of PFDG_03419 [VPS4] + PFDG_03634 [VTA1] and PFDG_01823 [CHMP2A].
- PFDG_03419 [VPS4] binds PFDG_03634 [VTA1].

## Genes
- PFDG_01096: hypothetical protein [K00889; EC 2.7.1.68]
- PFDG_00199: hypothetical protein [K04646]
- PFDG_04254: conserved hypothetical protein [K05757]
- PFDG_01460: heat shock protein 70 kDa [K03283]
- PFDG_01196: hypothetical protein similar to f-actin capping protein beta subunit [K10365]
- PFDG_04478: hypothetical protein similar to phosphoesterase [K18467]
- PFDG_01300: conserved hypothetical protein [K18468]
- PFDG_01823: hypothetical protein similar to pb-reticulocyte binding protein [K12191]
- PFDG_03419: hypothetical protein similar to ATPase [K12196]
- PFDG_03634: predicted protein [K12199]
- PFDG_02320: conserved hypothetical protein [K12197]
- PFDG_01734: hypothetical protein [K12483]
- PFDG_00211: hypothetical protein [K12479]
- PFDG_00624: conserved hypothetical protein [K07904]
- PFDG_01723: hypothetical protein [K12492]
